Aminoacyl-tRNA biosynthesis - Hymenobacter sp. APR13
KEGG pathway hym00970
Organism: Hymenobacter sp. APR13 (Prokaryotes > Bacteria > Bacteroidota > Hymenobacter)
Projected from a reference pathway through KEGG orthologs, so not all of it need apply to this organism.
Class: Genetic Information Processing > Translation

Reactions:
- L-Asparaginyl-tRNA(Asn) => L-Aspartyl-tRNA(Asn). L-Asparaginyl-tRNA(Asn) + L-Glutamate + Orthophosphate + ADP <=> L-Aspartyl-tRNA(Asn) + L-Glutamine + ATP + H2O (R04212, EC 6.3.5.6). Catalysed by aspartyl-tRNA(Asn)/glutamyl-tRNA(Gln) amidotransferase subunit A: N008_05880; aspartyl-tRNA(Asn)/glutamyl-tRNA(Gln) amidotransferase subunit B: N008_17400.
- Glutaminyl-tRNA => L-Glutamyl-tRNA(Gln). Glutaminyl-tRNA + L-Glutamate + Orthophosphate + ADP <=> L-Glutamyl-tRNA(Gln) + L-Glutamine + ATP + H2O (R03905, EC 6.3.5.7). Catalysed by aspartyl-tRNA(Asn)/glutamyl-tRNA(Gln) amidotransferase subunit A: N008_05880; aspartyl-tRNA(Asn)/glutamyl-tRNA(Gln) amidotransferase subunit B: N008_17400.
- L-Glutamate => L-Glutamyl-tRNA(Glu). tRNA(Glu) + L-Glutamate + ATP <=> L-Glutamyl-tRNA(Glu) + Diphosphate + AMP (R05578, EC 6.1.1.17). Catalysed by glutamyl-tRNA synthetase: N008_08035.

Other genes on the map:
- N008_04045: tRNA-Ala [K14218]
- N008_01780: tRNA-Arg [K14219]
- N008_10370: tRNA-Arg [K14219]
- N008_12420: tRNA-Arg [K14219]
- N008_19795: tRNA-Arg [K14219]
- N008_09845: tRNA-Asn [K14220]
- N008_16640: tRNA-Asp [K14221]
- N008_16660: tRNA-Asp [K14221]
- N008_13660: tRNA-Cys [K14222]
- N008_04385: tRNA-Gln [K14223]
- N008_16060: tRNA-Glu [K14224]
- N008_16090: tRNA-Glu [K14224]
- N008_10625: tRNA-Gly [K14225]
- N008_11110: tRNA-Gly [K14225]
- N008_11265: tRNA-Gly [K14225]
- N008_10880: tRNA-His [K14226]
- N008_02260: tRNA-Leu [K14228]
- N008_03100: tRNA-Leu [K14228]
- N008_10615: tRNA-Leu [K14228]
- N008_14140: tRNA-Leu [K14228]
- N008_15715: tRNA-Leu [K14228]
- N008_10815: tRNA-Lys [K14229]
- N008_15345: tRNA-Lys [K14229]
- N008_01675: tRNA-Met [K14230]
- N008_09050: tRNA-Met [K14230]
- N008_18360: tRNA-Met [K14230]
- N008_07825: tRNA-Phe [K14231]
- N008_07760: tRNA-Pro [K14232]
- N008_07765: tRNA-Pro [K14232]
- N008_19800: tRNA-Pro [K14232]
- N008_01020: tRNA-Ser [K14233]
- N008_03440: tRNA-Ser [K14233]
- N008_03445: tRNA-Ser [K14233]
- N008_19805: tRNA-Ser [K14233]
- N008_06355: tRNA-Thr [K14234]
- N008_11270: tRNA-Thr [K14234]
- N008_18020: tRNA-Thr [K14234]
- N008_11280: tRNA-Trp [K14235]
- N008_11260: tRNA-Tyr [K14236]
- N008_07680: tRNA-Val [K14237]
- N008_07685: tRNA-Val [K14237]
- N008_10195: tRNA-Val [K14237]
- N008_13205: glutamyl-tRNA amidotransferase subunit
